AGORA2 Staphylococcus aureus subsp aureus USA300 FPR3757: Nucleotide salvage pathway
Organism: Staphylococcus aureus subsp aureus USA300 FPR3757
4 reactions and 4 genes.

reaction | equation | compartment | EC | gene rule | PMID
ADPT: Adenine Phosphoribosyltransferase | Adenine + 5-Phospho-alpha-D-ribose 1-diphosphate -> AMP + Diphosphate | cytosol | 2.4.2.7, 2.4.2.8 | g.1556.peg.39 | -
GUAPRT: Guanine Phosphoribosyltransferase | Guanine + 5-Phospho-alpha-D-ribose 1-diphosphate -> GMP + Diphosphate | cytosol | 2.4.2.22, 2.4.2.7, 2.4.2.8 | g.1556.peg.2145 | -
HXPRT: Hypoxanthine Phosphoribosyltransferase (Hypoxanthine) | Hypoxanthine + 5-Phospho-alpha-D-ribose 1-diphosphate -> IMP + Diphosphate | cytosol | 2.4.2.8 | g.1556.peg.2145 | -
UPPRT: uracil phosphoribosyltransferase | 5-Phospho-alpha-D-ribose 1-diphosphate + uracil -> Diphosphate + UMP | cytosol | 2.4.2.9 | g.1556.peg.478 and (g.1556.peg.478 or g.1556.peg.1332) | -